One subsystem of 520.1019 (emmamglass/ProbioticsAndWomensHealth), a genome-scale metabolic model of Bordetella pertussis: 20 reactions and 35 genes.
The model file names no subsystems; reactions are grouped by the subsystem or pathway that their identifiers have in BiGG, VMH, KEGG or MetaCyc, so a group may be only a fragment of its pathway.
The model names genes by KEGG entries, such as bpe:BP2749. These are probably homologs, not this organism's own genes.

reaction | equation | compartment | EC | gene rule | PMID
(S)-1-Pyrroline-5-Carboxylate:Nadp+ Oxidoreductase | 1-Pyrroline-5-carboxylate + 2 H2O + NADP <=> NADPH + L-Glutamate + H+ | cytosol | 1.5.1.12 | bpe:BP2749 or bpe:BP0429 | -
Glutamate Dehydrogenase 2 | H2O + NADP + L-Glutamate <=> NADPH + NH3 + 2-Oxoglutarate + H+ | cytosol | 1.4.1.3, 1.4.1.4 | bbh:BN112_3887 or zdf:AN401_08470 or bpe:BP3753 or bpe:BP3754 or cex:CSE_04160 or bpe:BP1857 | -
L-Glutamate:NAD+ oxidoreductase (deaminating) | H2O + NAD + L-Glutamate <=> NADH + NH3 + 2-Oxoglutarate + H+ | cytosol | 1.4.1.2, 1.4.1.3, 1.4.1.4 | zdf:AN401_08470 or bpe:BP1857 | -
GOGAT | NADP + 2 L-Glutamate <=> NADPH + 2-Oxoglutarate + L-Glutamine + H+ | cytosol | 1.4.1.13 | bpe:BP3753 or bpe:BP3754 or cex:CSE_04160 | -
Gaba Transaminase | 2-Oxoglutarate + GABA <=> L-Glutamate + 4-Oxobutanoate | cytosol | 2.6.1.19 | bpe:BP1977 or bpe:BP2298 or pao:Pat9b_4519 | -
1-Pyrroline-5-Carboxylate Dehydrogenase | 2 H2O + NAD + 1-Pyrroline-5-carboxylate <=> NADH + L-Glutamate + H+ | cytosol | 1.5.1.12 | bpe:BP2749 or bpe:BP0429 | -
Glucosamine--Fructose-6-Phosphate Aminotransferase (Isomerizing) | L-Glutamine + D-fructose-6-phosphate <=> D-Glucosamine phosphate + L-Glutamate | cytosol | 2.6.1.16 | bpe:BP0666 | -
2-oxoglutarate-glutamate aminotransferase | 2-Oxoglutarate + L-Aspartate <=> L-Glutamate + Oxaloacetate | cytosol | 2.6.1.1 | bpe:BP1185 | -
ALT | 2-Oxoglutarate + L-Alanine <=> Pyruvate + L-Glutamate | cytosol | 2.6.1.2 | lhk:LHK_02491 | -
Glutamate-Ammonia Ligase | ATP + NH3 + L-Glutamate => ADP + Phosphate + L-Glutamine + H+ | cytosol | 6.3.1.2 | bpe:BP1596 | -
GLUN | H2O + L-Glutamine => NH3 + L-Glutamate | cytosol | 3.5.1.2, 3.5.1.38, 6.3.5.4 | haxi:HAALTHF_04080n or bpe:BP1452 or hht:F506_08165 or bpe:BP1453 | -
AS | H2O + ATP + L-Aspartate + L-Glutamine => PPi + AMP + L-Glutamate + 2 H+ + L-Asparagine | cytosol | 6.3.5.4 | bpe:BP3146 | -
ASNN | L-Asparagine + H2O => L-Aspartate + NH3 | cytosol | 3.5.1.1, 3.5.1.38 | bpa:BPP0006 or bpar:BN117_0006 or hht:F506_08165 or oan:Oant_0630 | -
ARGSS | ATP + L-Aspartate + Citrulline => PPi + AMP + 2 H+ + L-Argininosuccinate | cytosol | 6.3.4.5 | bpe:BP3537 | -
2-(Nomega-L-arginino)succinate arginine-lyase (fumarate-forming) | L-Argininosuccinate <=> L-Arginine + Fumarate | cytosol | 4.3.2.1 | cbol:CGC65_22565 or bpa:BPP1433 or bper:BN118_0712 or bpa:BPP3419 | -
Aspartate Racemase | L-Aspartate <=> D-Aspartate | cytosol | 5.1.1.13 | bpe:BP0053 or bpar:BN117_2638 | -
2-Oxosuccinamate amidohydrolase | 2-Oxosuccinamate + H2O <=> NH3 + Oxaloacetate | cytosol | 3.5.1.-, 3.5.1.3 | hgn:E6W36_08880 | -
Succinate-Semialdehyde Dehydrogenase (Nad(P)+) | 4-Oxobutanoate + H2O + NADP <=> NADPH + Succinate + 2 H+ | cytosol | 1.2.1.16, 1.2.1.79 | bpe:BP3624 or bpar:BN117_3925 or bpe:BP0757 or bpe:BP1976 | -
Succinate-semialdehyde dehydrogenase | H2O + NAD + 4-Oxobutanoate <=> NADH + Succinate + 2 H+ | cytosol | 1.2.1.16, 1.2.1.24 | bpe:BP3624 or bpar:BN117_3925 or bpe:BP0757 or bpe:BP1976 | -
2-Oxoglutaramate amidohydrolase | 2-Oxoglutaramate + H2O <=> NH3 + 2-Oxoglutarate | cytosol | 3.5.1.-, 3.5.1.111, 3.5.1.3 | hgn:E6W36_08880 | -

Subsystem: Alanine, aspartate and glutamate metabolism